Methane metabolism in an organism or community that the file does not name
Subsystem of Tepidimicrobiaceae_MAG_11_testmultiplegenomes (TheMEMOLab/SalmonMicrobialGenomeAtlas_SMGA), a genome-scale metabolic model of an organism or community that the file does not name. It holds 4 reactions and 4 genes.
The model file names no subsystems; reactions are grouped by the subsystem or pathway that their identifiers have in BiGG, VMH, KEGG or MetaCyc, so a group may be only a fragment of its pathway.

- Reduced glutathione + Formaldehyde ⇌ Hydroxymethylglutathione in the cytosol. S hydroxymethylglutathione synthase (EC 4.4.1.22), encoded by unknown gene.
- ATP + D-Fructose 6-phosphate → H+ + ADP + D-Fructose 1,6-bisphosphate in the cytosol. ATP D fructose 6 phosphate 1 phosphotransferase (EC 2.7.1.11), encoded by Tepidimicrobiaceae_MAG_11__testmultiplegenomes.RAST.CDS.1700 or Tepidimicrobiaceae_MAG_11__testmultiplegenomes.RAST.CDS.927.
- H2O + D-Fructose 1,6-bisphosphate → Phosphate + D-Fructose 6-phosphate in the cytosol. D Fructose 1 6 bisphosphate 1 phosphohydrolase (EC 3.1.3.11), encoded by Tepidimicrobiaceae_MAG_11__testmultiplegenomes.RAST.CDS.1509.
- D-Fructose 1,6-bisphosphate ⇌ Dihydroxyacetone phosphate + Glyceraldehyde 3-phosphate in the cytosol. D fructose 1 6 bisphosphate D glyceraldehyde 3 phosphate lyase glycerone phosphate forming (EC 4.1.2.13), encoded by Tepidimicrobiaceae_MAG_11__testmultiplegenomes.RAST.CDS.1458.

Genes: Tepidimicrobiaceae_MAG_11__testmultiplegenomes.RAST.CDS.1700, Tepidimicrobiaceae_MAG_11__testmultiplegenomes.RAST.CDS.927, Tepidimicrobiaceae_MAG_11__testmultiplegenomes.RAST.CDS.1509, Tepidimicrobiaceae_MAG_11__testmultiplegenomes.RAST.CDS.1458